GCF_020709385.1 (pascalaldo/bigg_models_data): genome-scale metabolic model of an organism or community that the file does not name
File GCF_020709385.1.xml in the GitHub repository pascalaldo/bigg_models_data.

The model has 1367 reactions, 860 metabolites and 896 genes. Metabolites by compartment: cytosol 587, extracellular space 190, periplasm 83.
The model file names no subsystems; reactions are grouped by the subsystem or pathway that their identifiers have in BiGG, VMH, KEGG or MetaCyc, so a group may be only a fragment of its pathway.

Subsystems (reactions, genes):
- Reactions with no subsystem: 199, 7
- Transport: 124, 171
- Nucleotide Salvage Pathway: 89, 83
- Cofactor and Prosthetic Group Biosynthesis: 84, 77
- Alternate Carbon Metabolism: 79, 112
- Transport, Inner Membrane: 54, 61
- Nucleotide Metabolism: 43, 14
- Inorganic Ion Transport and Metabolism: 32, 20
- Transport, extracellular: 28, 51
- Amino Acid Metabolism: 27, 6
- Glycolysis / Gluconeogenesis: 25, 39
- Purine and Pyrimidine Biosynthesis: 22, 31
- Transport, Outer Membrane Porin: 21, 2
- Methionine Metabolism: 20, 25
- Tyrosine, Tryptophan, and Phenylalanine Metabolism: 19, 23
- Pyrimidine metabolism: 19, 7
- Arginine and proline metabolism: 18, 17
- Valine, leucine, and isoleucine metabolism: 17, 15
- Cell Envelope Biosynthesis: 17, 22
- Murein Recycling: 15, 11
- Pentose phosphate pathway: 14, 36
- Pyruvate metabolism: 13, 26
- Transport, Outer Membrane: 13, 0
- Threonine and Lysine Metabolism: 13, 20
- Cofactor and Prosthetic Group Metabolism: 13, 16
- Butanoate metabolism: 12, 9
- ATP-driven transport: 12, 20
- Glycerophospholipid metabolism: 11, 9
- Murein Biosynthesis: 11, 6
- Glycine and Serine Metabolism: 10, 17
- Histidine metabolism: 10, 13
- Secondary transporters: 10, 7
- Alanine and Aspartate Metabolism: 9, 16
- Carbohydrates and related molecules: 9, 7
- Carbohydrate Metabolism: 8, 9
- Starch and sucrose metabolism: 8, 10
- Purine metabolism: 8, 4
- Transport, ABC system: 8, 3
- Oxidative Phosphorylation: 8, 16
- Fructose and mannose metabolism: 7, 12
- Citric Acid Cycle: 7, 6
- Nucleotides and nucleic acids: 7, 3
- Metabolite Repair: 7, 1
- PEP-dependent transporter: 6, 22
- Amino acids and related molecules: 6, 6
- Folate Metabolism: 6, 5
- Glutamate metabolism: 6, 12
- Central Metabolism: 5, 4
- Membrane Lipid Metabolism: 5, 11
- Cysteine Metabolism: 5, 13
- Alternate Carbon and Nitrogen source, Dipeptide Metabolism: 5, 1
- Transport of unknown mechanism: 5, 0
- Lipids: 4, 5
- Fatty Acid Degradation: 4, 1
- PHAs Metabolism: 4, 0
- Lysine biosynthesis: 4, 3
- Phenylalanine, tyrosine and tryptophan biosynthesis: 4, 4
- Galactose metabolism: 4, 4
- Exchange and demand reactions: 3, 0
- Riboflavin metabolism: 3, 5
- Nucleotides: 3, 2
- Stickland Reaction: 3, 3
- Glycerolipid metabolism: 3, 3
- Glycine, serine and threonine metabolism: 3, 2
- Nicotinate and nicotinamide metabolism: 3, 2
- Cell Envelope Biosynthesis, Cellulose Metabolism: 3, 0
- NAD Metabolism: 3, 5
- Valine, leucine and isoleucine degradation: 3, 3
- Lipid Metabolism: 3, 3
- Anaplerotic Reactions: 3, 3
- Cell Wall/Membrane/Envelope Metabolism: 3, 3
- Phosphonate and phosphate metabolism: 3, 4
- Fatty Acid Metabolism: 2, 1
- Alanine, aspartate and glutamate metabolism: 2, 1
- Energy Production and Conversion: 2, 2
- aminophosphonate metabolism: 2, 1
- Vitamin B12 and protoheme metabolism: 2, 1
- Aromatic Compound degradation: 2, 0
- ROS Detoxification: 2, 2
- Alternate Carbon and Nitrogen source, Amines and Polyamines Metabolism: 2, 1
- Folate biosynthesis: 2, 0
- Iron uptake and metabolism: 2, 0
- Oxidoreduction of electron transfer metabolites: 2, 3
- Alternate Carbon source: 2, 4
- Glyoxylate Metabolism: 2, 3
- Glyoxylate and dicarboxylate metabolism: 2, 2
- Amino acid metabolism: Valine, Leucine and Isoleucine biosynthesis: 2, 1
- Mannitol Metabolism: 2, 1
- Biomass and maintenance functions: 2, 1
- Aminosugar metabolism: 2, 1
- Alternate Carbon: 1, 1
- Pantothenate and CoA biosynthesis: 1, 0
- Ubiquinone and other terpenoid-quinone biosynthesis: 1, 0
- Aromatic Acid Breakdown: 1, 1
- Alternate Carbon, Butanediol Metabolism: 1, 2
- Coenzymes and prosthetic groups: 1, 1
- Purine metabolism (De novo): 1, 1
- IMP Biosynthesis: 1, 1
- Cofactor and Prosthetic Group Biosynthesis, Pantothenate and CoA Biosynthesis: 1, 1
- Lysine degradation: 1, 0
- Energy Metabolism: 1, 1
- Transport, solvent extrusion: 1, 1
- Phosphate and sulfur: 1, 0
- Membrane bioenergetics: 1, 1
- Putative Transporters: 1, 1
- Glutathione metabolism: 1, 1
- Nitrite metabolism: 1, 1
- Citrate cycle (TCA cycle): 1, 1
- Terpenoid backbone biosynthesis: 1, 1
- Methylglyoxal Metabolism: 1, 0
- Inositol phosphate metabolism: 1, 0
- Inositol Metabolism: 1, 0
- Sulfur metabolism: 1, 0
- Cofactor biosynthesis: Folate biosynthesis: 1, 1
- beta-Alanine metabolism: 1, 1
- Other: 1, 0
- Nitrogen metabolism: 1, 1
- TCA cycle: 1, 2
- Vitamins and Cofactor Biosynthesis: 1, 1
- CoA Biosynthesis: 1, 1
- Translation: 1, 1
- Raffinose Metabolism: 1, 1
- Thiamine metabolism: 1, 1
- Tryptophan metabolism: 1, 1
- Amino sugar and nucleotide sugar metabolism: 1, 1
- Channel-type facilitator: 1, 3

Biomass reaction Biomass reaction: 0.000223 10-Formyltetrahydrofolate + 0.513689 L-Alanine + 0.000223 S-Adenosyl-L-methionine + 0.295792 L-Arginine + 0.241055 L-Asparagine + 0.241055 L-Aspartate + 54.1248 ATP + 0.005205 Calcium + 0.005205 Chloride + 0.000576 Coenzyme A + 0.0001 Co2+ + 0.133508 CTP + 0.000709 Copper + 0.09158 L-Cysteine + 0.026166 DATP + 0.027017 DCTP + 0.027017 DGTP + 0.026166 DTTP + 0.000223 Flavin adenine dinucleotide oxidized + 0.006715 Fe2+ + 0.007808 Iron (Fe3+) + 0.26316 L-Glutamine + 0.26316 L-Glutamate + 0.612638 Glycine + 0.215096 GTP + 48.6015 H2O + 0.094738 L-Histidine + 0.290529 L-Isoleucine + 0.195193 Potassium + 0.450531 L-Leucine + 0.343161 L-Lysine + 0.153686 L-Methionine + 0.008675 Magnesium + 0.000223 5,10-Methylenetetrahydrofolate + 0.000691 Manganese + 0.0001 Menaquinol 8 + 0.001831 Nicotinamide adenine dinucleotide + 0.000447 Nicotinamide adenine dinucleotide phosphate + 0.185265 L-Phenylalanine + 0.221055 L-Proline + 0.000223 Pyridoxal 5'-phosphate + 0.000223 Riboflavin C17H20N4O6 + 0.215792 L-Serine + 0.004338 Sulfate + 0.000223 5,6,7,8-Tetrahydrofolate + 0.000223 Thiamine diphosphate + 0.253687 L-Threonine + 0.056843 L-Tryptophan + 0.137896 L-Tyrosine + 0.1 Undecaprenyl-diphospho-N-acetylmuramoyl-(N-acetylglucosamine)-L-ala-D-glu-meso-2,6-diaminopimeloyl-D-ala-D-ala + 0.144104 UTP + 0.423162 L-Valine + 0.000341 Zinc => 53.95 ADP + 53.95 H+ + 53.9457 Phosphate + 0.773903 Diphosphate